De Novo Triacylglycerol Biosynthesis TG(i-20:0/a-17:0/i-24:0) (SMP0107485, PW108526)

Organism: Rattus norvegicus
Category: Metabolic

Reactions
1. NADH + Dihydroxyacetone phosphate + Hydrogen Ion => NAD + Glycerol 3-phosphate; catalyst: Glycerol-3-phosphate dehydrogenase [NAD(+)], cytoplasmic (Gpd1l)
2. Isoeicosanoyl-CoA + Glycerol 3-phosphate => Coenzyme A + LPA(i-20:0/0:0); catalyst: Glycerol-3-phosphate acyltransferase 2, mitochondrial (Gpat2)
3. Transport: LPA(i-20:0/0:0) [Mitochondrial Outer Membrane] => LPA(i-20:0/0:0) [Endoplasmic Reticulum Membrane]
4. Anteisoheptadecanoyl-CoA + LPA(i-20:0/0:0) => Coenzyme A + PA(i-20:0/a-17:0); catalyst: 1-acylglycerol-3-phosphate O-acyltransferase 1
5. Water + PA(i-20:0/a-17:0) => DG(i-20:0/a-17:0/0:0) + Phosphate; catalyst: Lipin 2
6. Isotetracosanoyl-CoA + DG(i-20:0/a-17:0/0:0) => Coenzyme A + TG(i-20:0/a-17:0/i-24:0); catalyst: Diacylglycerol O-acyltransferase (Dgat1)

Linked pathways
Glycolysis via Dihydroxyacetone phosphate

Proteins
Glycerol-3-phosphate dehydrogenase [NAD(+)] (Gpd1l, D3ZAP9); Glycerol-3-phosphate acyltransferase 2, mitochondrial (Gpat2, D3ZI76); 1-acylglycerol-3-phosphate O-acyltransferase 1; Lipin 2; Diacylglycerol O-acyltransferase 1 (Dgat1, Q9ERM3)

Metabolites
Anteisoheptadecanoyl-CoA; Coenzyme A; DG(i-20:0/a-17:0/0:0); Dihydroxyacetone phosphate; Glycerol 3-phosphate; Hydrogen Ion; Isoeicosanoyl-CoA; Isotetracosanoyl-CoA; LPA(i-20:0/0:0); NAD; NADH; PA(i-20:0/a-17:0); Phosphate; TG(i-20:0/a-17:0/i-24:0); Water

Description
A triglyceride (TG, triacylglycerol, TAG, or triacylglyceride) is an ester derived from glycerol and three fatty acids. Triglycerides are the main constituents of body fat in humans and other animals, as well as vegetable fat. They are also present in the blood to enable the bidirectional transference of adipose fat and blood glucose from the liver, and are a major component of human skin oils (Wikipedia). De novo biosynthesis of triglycerides is also known as the phosphatidic acid pathway, and it is mainly associated with the liver and adipose tissue. All membrane-localized enzymes are coloured dark green in the image. First, dihydroxyacetone phosphate (or glycerone phosphate) from glycolysis is used by the cytosolic enzyme glycerol-3-phosphate dehydrogenase [NAD(+)] to synthesize sn-glycerol 3-phosphate. Second, the mitochondrial outer membrane enzyme glycerol-3-phosphate acyltransferase esterifies an acyl-group to the sn-1 position of sn-glycerol 3-phosphate to form 1-acyl-sn-glycerol 3-phosphate (lysophosphatidic acid or LPA). The next three steps are localized to the endoplasmic reticulum membrane. The enzyme 1-acyl-sn-glycerol-3-phosphate acyltransferase converts LPA into phosphatidic acid (1,2-diacyl-sn-glycerol 3-phosphate) by esterifying an acyl-group to the sn-2 position of the glycerol backbone. Next, magnesium-dependent phosphatidate phosphatase catalyzes the conversion of phosphatidic acid into diacylglycerol. Last, the enzyme diacylglycerol O-acyltransferase synthesizes triacylglycerol from diacylglycerol and a fatty acyl-CoA.